Porphyrin and chlorophyll metabolism in an organism or community that the file does not name
Subsystem of iCyh755 (Fxe/biomodels), a genome-scale metabolic model of an organism or community that the file does not name. It holds 50 reactions and 46 genes.
The model file names no subsystems; reactions are grouped by the subsystem or pathway that their identifiers have in BiGG, VMH, KEGG or MetaCyc, so a group may be only a fragment of its pathway.

reaction | equation | compartment | EC | gene rule | PMID
rxn00029: 5-Aminolevulinate hydro-lyase(adding 5-aminolevulinate and | 2 5-Aminolevulinate -> 2 H2O + H+ + Porphobilinogen | cytosol | 4.2.1.24 | Cyan8802_1584 or Cyan8802_0804 | -
rxn00060: Porphobilinogen ammonia-lyase (polymerizing) | H2O + 4 Porphobilinogen -> 4 NH3 + Hydroxymethylbilane | cytosol | 2.5.1.61 | Cyan8802_2032 | -
rxn02264: Hydroxymethylbilane hydro-lyase(cyclizing) | Hydroxymethylbilane -> H2O + UroporphyrinogenIII | cytosol | 4.2.1.75 | Cyan8802_1057 | -
rxn02287: S-Adenosyl-L-methionine:uroporphyrin-III C-methyltransferase | 2 S-Adenosyl-L-methionine + UroporphyrinogenIII -> 2 H+ + 2 S-Adenosyl-homocysteine + Precorrin 2 | cytosol | 2.1.1.107 | Cyan8802_2337 or Cyan8802_1057 | -
rxn04047: precorrin-3B C17-methyltransferase | S-Adenosyl-L-methionine + Precorrin 3A <-> H+ + S-Adenosyl-homocysteine + Cobalt-precorrin 4 | cytosol | 2.1.1.131 | Cyan8802_2485 | -
rxn04048: cobalt-precorrin-4 methyltransferase | S-Adenosyl-L-methionine + Cobalt-precorrin 4 <-> S-Adenosyl-homocysteine + Cobalt-precorrin 5 | cytosol | 2.1.1.133 | Cyan8802_4305 | -
rxn02774: S-Adenosyl-L-methionine:uroporphyrin-III C-methyltransferase | NAD + Precorrin 2 <-> NADH + H+ + Sirohydrochlorin | cytosol | 2.1.1.107 | Cyan8802_2337 or Cyan8802_1057 | -
rxn04045: sirohydrochlorin cobalt-lyase | 2 H+ + Sirohydrochlorin + Co2+ <-> Precorrin 2 | cytosol | 4.99.1.3 | Cyan8802_3890 | -
rxn02775: S-adenosyl-L-methionine:cobalt-factor-II C20-methyltransferase | S-Adenosyl-L-methionine + Precorrin 2 -> H+ + S-Adenosyl-homocysteine + Precorrin 3A | cytosol | 2.1.1.130 | Cyan8802_3020 | -
rxn02288: Uroporphyrinogen-III carboxy-lyase | 4 H+ + UroporphyrinogenIII -> 4 CO2 + CoproporphyrinogenIII | cytosol | 4.1.1.37 | Cyan8802_3121 | -
rxn02303: Coproporphyrinogen:oxygen oxidoreductase(decarboxylating) | O2 + 2 H+ + CoproporphyrinogenIII -> 2 H2O + 2 CO2 + ProtoporphyrinogenIX | cytosol | 1.3.3.3 | Cyan8802_1178 | -
rxn00224: Protoporphyrin ferro-lyase | Fe2+ + Protoporphyrin -> 2 H+ + Heme | cytosol | 4.99.1.1 | Cyan8802_0327 or Cyan8802_1758 | -
rxn05120: protoheme IX farnesyltransferase | H2O + Heme + Farnesyldiphosphate <-> PPi + hemeO | cytosol | 2.5.1.- | Cyan8802_0253 | -
rxn06456 | Hemoglobin <-> Heme + Globin | cytosol | - | - | -
rxn01629: (S)-4-Amino-5-oxopentanoate 4,5-aminomutase | 5-Aminolevulinate <-> L-Glutamate1-semialdehyde | cytosol | 5.4.3.8 | Cyan8802_2411 | -
rxn02733: Mg-protoporphyrin IX magnesium-lyase | H2O + ATP + Protoporphyrin + Mg -> 2 H+ + ADP + Phosphate + Mg-protoporphyrin IX | cytosol | 6.6.1.1 | Cyan8802_0467 | -
rxn02959: S-adenosyl-L-methionine:magnesium-protoporphyrin-IX | S-Adenosyl-L-methionine + Mg-protoporphyrin IX -> S-Adenosyl-homocysteine + Mg-Protoporphyrin IX 13-monomethyl ester | cytosol | 2.1.1.11 | Cyan8802_4433 | -
rxn04152: magnesium-protoporphyrin-IX 13-monomethyl ester,NADPH:oxygen | O2 + H+ + NADPH + Mg-Protoporphyrin IX 13-monomethyl ester -> H2O + NADP + 13(1)-Hydroxy-Mg-protoporphyrin IX 13-monomethyl ester | cytosol | 1.14.13.81 | (Cyan8802_2312) or (Cyan8802_3758) | -
rxn04153: magnesium-protoporphyrin-IX 13-monomethyl ester,NADPH:oxygen | O2 + H+ + NADPH + 13(1)-Hydroxy-Mg-protoporphyrin IX 13-monomethyl ester -> 2 H2O + NADP + 13(1)-Oxo-Mg-protoporphyrin IX 13-monomethyl ester | cytosol | 1.14.13.81 | (Cyan8802_2312) or (Cyan8802_3758) | -
rxn04154: magnesium-protoporphyrin-IX 13-monomethyl ester,NADPH:oxygen | O2 + H+ + NADPH + 13(1)-Oxo-Mg-protoporphyrin IX 13-monomethyl ester -> 2 H2O + NADP + Divinylprotochlorophyllide | cytosol | 1.14.13.81 | (Cyan8802_2312) or (Cyan8802_3758) | -
rxn04705: chlorophyllide-a:NADP+ oxidoreductase | H+ + NADPH + Divinylprotochlorophyllide -> NADP + Protochlorophyllide | cytosol | 1.3.1.75 | - | -
rxn02716: protochlorophyllide reductase | H+ + NADPH + Protochlorophyllide -> NADP + Chlorophyllide | cytosol | 1.3.1.33 | Cyan8802_3774 | -
rxn04161: chlorophyllide-a:phytyl-diphosphate phytyltransferase | H+ + Chlorophyllide + Phytyl diphosphate <-> PPi + Chlorophyll a | cytosol | 2.5.1.62 | Cyan8802_1892 | -
rxn04160: protochlorophyllide reductase | 3 H2O + 2 ATP + Protochlorophyllide <-> 0.5 O2 + H+ + 2 ADP + 2 Phosphate + Chlorophyllide | cytosol | 1.18.-.- | Cyan8802_3204 and Cyan8802_0817 and Cyan8802_0819 | -
rxn03492: precorrin-6Y:NADP+ oxidoreductase | H+ + NADPH + Precorrin 6A -> NADP + Precorrin 6B | cytosol | 1.3.1.54 | Cyan8802_4070 | -
rxn03491: S-Adenosyl-L-methionine:1-precorrin-6Y C5,15-methyltransferase | 2 S-Adenosyl-L-methionine + Precorrin 6B -> 2 H+ + CO2 + 2 S-Adenosyl-homocysteine + Precorrin 8 | cytosol | 2.1.1.132 | Cyan8802_1505 | -
rxn03512: Precorrin 8X 11,12-methylmutase | H+ + Precorrin 8 -> Hydrogenobyrinate | cytosol | 5.4.1.2 | Cyan8802_1340 or Cyan8802_1504 | -
rxn06887: hydrogenobyrinic acid a,c-diamide synthase | 2 H2O + 2 ATP + 2 L-Glutamine + Hydrogenobyrinate -> 2 L-Glutamate + 2 H+ + 2 ADP + 2 Phosphate + Hydrogenobyrinate diamide | cytosol | 6.3.5.9 | Cyan8802_0442 | -
rxn06937: L-Glutamate:tRNA(Glu) ligase (AMP-forming) | L-Glutamate + ATP + tRNA-Glu -> PPi + AMP + L-Glutamyl-tRNA-Glu | cytosol | 6.1.1.17 | Cyan8802_2361 | -
rxn06591: L-glutamate-semialdehyde: NADP+ | H+ + NADPH + L-Glutamyl-tRNA-Glu -> NADP + tRNA-Glu + L-Glutamate1-semialdehyde | cytosol | 1.2.1.70 | Cyan8802_2469 | -
rxn06979: Cobyrinic acid A,C-diamide synthase | 2 H2O + 2 ATP + 2 L-Glutamine + Cobyrinate <-> 2 L-Glutamate + 2 H+ + 2 ADP + 2 Phosphate + Cob(II)yrinate diamide | cytosol | 6.3.1.- | Cyan8802_0442 | -
rxn03542: hydrogenobyrinic-acid-a,c-diamide:cobalt cobalt-ligase (ADP-forming) | H2O + ATP + Co2+ + Hydrogenobyrinate diamide -> 3 H+ + ADP + Phosphate + Cob(II)yrinate diamide | cytosol | 6.6.1.2 | Cyan8802_2815 | -
rxn03513: S-Adenosyl-L-methionine:precorrin-3B C17-methyltransferase | S-Adenosyl-L-methionine + Precorrin 3B -> 2 H+ + S-Adenosyl-homocysteine + Precorrin 4 | cytosol | 2.1.1.131 | Cyan8802_2485 | -
rxn03514: S-adenosyl-L-methionine:precorrin-4 C11 methyltransferase | S-Adenosyl-L-methionine + Precorrin 4 -> H+ + S-Adenosyl-homocysteine + Precorrin 5 | cytosol | 2.1.1.133 | Cyan8802_4305 | -
rxn03535: ATP:cob(I)yrinic acid-a,c-diamide Cobeta-adenosyltransferase | ATP + Cob(I)yrinate diamide -> H+ + Triphosphate + Adenosyl cobyrinate diamide | cytosol | 2.5.1.17 | Cyan8802_3572 | -
rxn03540: adenosylcobyric acid synthase (glutamine-hydrolysing) | 4 H2O + 4 ATP + 4 L-Glutamine + Adenosyl cobyrinate diamide -> 4 L-Glutamate + 4 H+ + 4 ADP + 4 Phosphate + Adenosylcobyric acid | cytosol | 6.3.5.10 | Cyan8802_1655 | -
rxn03541: adenosylcobinamide amidohydrolase | Adenosylcobyric acid + 1-Aminopropan-2-ol -> H2O + Adenosyl cobinamide | cytosol | 3.5.1.90 | Cyan8802_3857 | -
rxn03536: Adenosyl cobinamide kinase | ATP + Adenosyl cobinamide -> H+ + ADP + Adenosyl cobinamide phosphate | cytosol | 2.7.1.156 | Cyan8802_1571 | -
rxn03537: Adenosyl cobinamide phosphate guanyltransferase | H+ + GTP + Adenosyl cobinamide phosphate -> PPi + Adenosylcobinamide-GDP | cytosol | 2.7.7.62 | Cyan8802_1571 | -
rxn03538: Adenosylcobalamin 5'-phosphate synthase | Adenosylcobinamide-GDP + alpha-Ribazole -> GMP + Calomide | cytosol | 2.7.8.26 | Cyan8802_1196 | -
rxn04384: adenosylcobyric acid:(R)-1-aminopropan-2-yl phosphate ligase | ATP + Adenosylcobyric acid + (R)-1-Aminopropan-2-yl phosphate -> 2 H+ + ADP + Phosphate + Adenosyl cobinamide phosphate | cytosol | 6.3.1.10 | Cyan8802_3857 | -
rxn05054: adenosylcobyric acid:(R)-1-aminopropan-2-ol ligase (ADP-forming) | ATP + Adenosylcobyric acid + 1-Aminopropan-2-ol -> H+ + ADP + Phosphate + Adenosyl cobinamide | cytosol | 6.3.1.10 | Cyan8802_3857 | -
rxn04050: precorrin-6A reductase | H+ + NADPH + Cobalt-precorrin 6 <-> NADP + Cobalt-precorrin 6B | cytosol | 1.3.1.54 | Cyan8802_4070 | -
rxn04052: precorrin-8X methylmutase | Cobalt-precorrin 8 <-> Cobyrinate | cytosol | 5.4.1.2 | Cyan8802_1340 or Cyan8802_1504 | -
rxn06455: Hemoglobin:oxygen oxidoreductase (alpha-methylene-oxydizing, | 3 O2 + FADH2 + Hemoglobin -> 3 H2O + FAD + fe3 + CO + Biliverdin + Globin | cytosol | 1.14.99.3 | Cyan8802_0098 or Cyan8802_1414 | -
rxn06980: (3Z)-phycocyanobilin:ferredoxin oxidoreductase | 4 H+ + 2 Reduced ferredoxin + Biliverdin <-> 2 Oxidized ferredoxin + (3Z)-Phycocyanobilin | cytosol | 1.3.7.5 | Cyan8802_1748 | -
rxn00056: Fe(II):oxygen oxidoreductase | O2 + 4 H+ + 4 Fe2+ <-> 2 H2O + 4 fe3 | cytosol | 1.16.3.1 | Cyan8802_3659 or Cyan8802_4105 | -
rxn02897: Nicotinate-nucleotide:dimethylbenzimidazole | Nicotinate ribonucleotide + Dimethylbenzimidazole <-> H+ + Niacin + alpha-Ribazole 5'-phosphate | cytosol | 2.4.2.21 | Cyan8802_2793 | -
rxn03150: alpha-ribazole 5-phosphate phosphatase | H2O + alpha-Ribazole 5'-phosphate -> H+ + Phosphate + alpha-Ribazole | cytosol | 3.1.3.73 | Cyan8802_3311 or Cyan8802_3312 | -
rxn04385: L-threonine-O-3-phosphate carboxy-lyase | H+ + L-Threonine phosphate -> CO2 + (R)-1-Aminopropan-2-yl phosphate | cytosol | 4.1.1.81 | Cyan8802_3160 | -